Cardiolipin Biosynthesis CL(i-12:0/13:0/i-18:0/23:0) (SMP0306352)

Organism: Mus musculus
Category: Metabolite Pathway / Metabolic

Summary
Cardiolipin (CL) is an important component of the inner mitochondrial membrane where it constitutes about 20% of the total lipid composition. It is essential for the optimal function of numerous enzymes that are involved in mitochondrial energy metabolism (Wikipedia). Cardiolipin biosynthesis occurs mainly in the mitochondria, but there also exists an alternative synthesis route for CDP-diacylglycerol that takes place in the endoplasmic reticulum. This second route may supplement this pathway. All membrane-localized enzymes are coloured dark green in the image. First, dihydroxyacetone phosphate (or glycerone phosphate) from glycolysis is used by the cytosolic enzyme glycerol-3-phosphate dehydrogenase [NAD(+)] to synthesize sn-glycerol 3-phosphate. Second, the mitochondrial outer membrane enzyme glycerol-3-phosphate acyltransferase esterifies an acyl-group to the sn-1 position of sn-glycerol 3-phosphate to form 1-acyl-sn-glycerol 3-phosphate (lysophosphatidic acid or LPA). Third, the enzyme 1-acyl-sn-glycerol-3-phosphate acyltransferase converts LPA into phosphatidic acid (PA or 1,2-diacyl-sn-glycerol 3-phosphate) by esterifying an acyl-group to the sn-2 position of the glycerol backbone. PA is then transferred to the inner mitochondrial membrane to continue cardiolipin synthesis. Fourth, magnesium-dependent phosphatidate cytidylyltransferase catalyzes the conversion of PA into CDP-diacylglycerol. Fifth, CDP-diacylglycerol--glycerol-3-phosphate 3-phosphatidyltransferase synthesizes phosphatidylglycerophosphate (PGP). Sixth, phosphatidylglycerophosphatase and protein-tyrosine phosphatase dephosphorylates PGP to form phosphatidylglycerol (PG). Last, cardiolipin synthase catalyzes the synthesis of cardiolipin by transferring a phosphatidyl group from a second CDP-diacylglycerol to PG. It requires a divalent metal cation cofactor.

References
PMID 3027100, PMID 3755721, PMID 3015943, PMID 1721057, PMID 16682971, PMID 16141072